blankName (saracardoso/Metabolic_Models): Drug metabolism (part 1 of 4)
Organism: Homo sapiens
572 reactions and 55 genes.

- 1'-OH-midazolam-glucuronide [extracellular] → 1'-OH-midazolam-glucuronide [cytosol]. uptake of 1-OH-midazolam-glucuronide into hepatocytes, no gene assigned. PMID 17498391. Closed in the default model.
- 2 CoA + 2 FAD + 2 H2O + 2 NAD+ + 3'-S-hydroxy-pravastatin-CoA → 2 acetyl-CoA + 2 FADH2 + 2 H+ + 2 NADH + O2 + 3'-S-hydroxy-pravastatin-tetranor-CoA in the mitochondria. beta oxidation of 3-S-hydroxy-pravastatin-CoA to tatranor-CoA derivative in hepatocytes, mitochondria (EC 1.3.99.-, 4.2.1.17, 1.1.1.211, 2.3.1.16), encoded by ACADVL or HADHA or HADHB. PMID 1680649.
- 3'-S-hydroxy-pravastatin-tetranor-CoA [mitochondria] ⇌ 3'-S-hydroxy-pravastatin-tetranor-CoA [cytosol]. 3HPVSTETCOAitm, no gene assigned.
- H2O + 3'-S-hydroxy-pravastatin-tetranor-CoA → CoA + H+ + 3'-S-hydroxy-pravastatin-tetranor in the cytosol. 3HPVSTEThc, no gene assigned.
- ATP [cytosol] + H2O [cytosol] + 3'-S-hydroxy-pravastatin-tetranor [cytosol] → ADP [cytosol] + H+ [cytosol] + Pi [cytosol] + 3'-S-hydroxy-pravastatin-tetranor [extracellular]. efflux of 3-S-hydroxy-pravastatin-tetranor into bile, encoded by ABCC2 or ABCB11 or ABCG2. PMID 16714062, 17177112. Closed in the default model.
- 3'-S-hydroxy-pravastatin-tetranor [cytosol] ⇌ 3'-S-hydroxy-pravastatin-tetranor [extracellular]. exit of 3-S-hydroxy-pravastatin-tetranor into hepatic vein, no gene assigned. PMID 1680649, 11192473, 9804052, 16714062, 18563955.
- SAM + 3-hydroxy-acetaminophen → H+ + SAH + 3-methoxy-acetaminophen in the cytosol. formation of 3-methoxy-acetaminophen in hepatocytes, no gene assigned. PMID 6705983, 3936286, 12418493. Closed in the default model.
- PAPS + SAH + 3-methoxy-acetaminophen → PAP + SAM + sulphate-conjugate-3-methoxy-acetaminophen in the cytosol. sulphation of 3-methoxy-acetaminophen in hepatocytes, no gene assigned. PMID 1026559, 11215692. Closed in the default model.
- ATP [cytosol] + H2O [cytosol] + sulphate-conjugate-3-methoxy-acetaminophen [cytosol] → ADP [cytosol] + H+ [cytosol] + Pi [cytosol] + sulphate-conjugate-3-methoxy-acetaminophen [extracellular]. efflux of sulphate-conjugate-3-methoxy-acetaminophen into hepatic vein, no gene assigned. PMID 1026559, 11215692. Closed in the default model.
- 3-methoxy-acetaminophen [cytosol] → 3-methoxy-acetaminophen [endoplasmic reticulum]. 3MEACMPitr, no gene assigned. Closed in the default model.
- SAH + UDP-glucuronate + 3-methoxy-acetaminophen → SAM + UDP + glucuronide-conjugate of 3-methoxy-acetaminophen in the endoplasmic reticulum. glucuronidation of 3-methoxy-acetaminophen in hepatocytes (EC 2.4.1.17), encoded by UGT1A6 or UGT1A9 or UGT1A1. PMID 1026559, 11215692. Closed in the default model.
- ATP [cytosol] + H2O [cytosol] + 3-hydroxy-acetaminophen [cytosol] → ADP [cytosol] + H+ [cytosol] + Pi [cytosol] + 3-hydroxy-acetaminophen [extracellular]. efflux of 3-OH-acetaminophen into hepatic vein, no gene assigned. PMID 1026559, 11215692. Closed in the default model.
- H+ + NADPH + O2 + 3-alpha-iso-pravastatin → H2O + NADP+ + 5,6-epoxy-3-alpha-iso-pravastatin in the endoplasmic reticulum. oxidation of 3-alpha-iso-pravastatin to 5,6-epoxy-3-alpha-iso-pravastatin in hepatocytes (EC 1.14.13.-), encoded by CYP3A4. PMID 9929499, 1680649, 9804052, 11192474. Closed in the default model.
- 5,6-epoxy-3-alpha-iso-pravastatin [endoplasmic reticulum] → 5,6-epoxy-3-alpha-iso-pravastatin [cytosol]. 56EPPVSitr, no gene assigned. Closed in the default model.
- ATP [cytosol] + H2O [cytosol] + 5,6-epoxy-3-alpha-iso-pravastatin [cytosol] → ADP [cytosol] + H+ [cytosol] + Pi [cytosol] + 5,6-epoxy-3-alpha-iso-pravastatin [extracellular]. efflux of 5,6-epoxy-3-alpha-iso-pravastatin into bile, encoded by ABCC2 or ABCB11 or ABCG2. PMID 16714062, 17177112. Closed in the default model.
- 5,6-epoxy-3-alpha-iso-pravastatin [cytosol] → 5,6-epoxy-3-alpha-iso-pravastatin [extracellular]. exit of 5,6-epoxy-3-alpha-iso-pravastatin into hepatic vein, no gene assigned. PMID 1680649, 11192473, 9804052, 16714062, 18563955. Closed in the default model.
- 5-hydroxy-fluvastatin-glucuronide [cytosol] → 5-hydroxy-fluvastatin-glucuronide [extracellular]. exit of 5-hydroxy-fluvastatin-glucuronide into hepatic vein for excretion in urine, no gene assigned. PMID 8104114, 11368292. Closed in the default model.
- H2O + 6'-beta-carboxy-simvastatin-lactone form → H+ + 6'-beta-carboxy-simvastatin-acid form in the cytosol. conversion of 6-beta-carboxy simvastatin lactone to acid form (EC 3.1.1.2), encoded by PON3. PMID 1976071, 9321523. Closed in the default model.
- ATP [cytosol] + H2O [cytosol] + 6'-beta-carboxy-simvastatin-acid form [cytosol] → ADP [cytosol] + H+ [cytosol] + Pi [cytosol] + 6'-beta-carboxy-simvastatin-acid form [extracellular]. efflux of 6-beta-carboxy-simvastatin-acid form into bile, no gene assigned. Closed in the default model.
- 6'-beta-hydroxy-lovastatin lactone form [extracellular] ⇌ 6'-beta-hydroxy-lovastatin lactone form [cytosol]. uptake of 6-beta-hydroxy-lovastatin by hepatocytes, no gene assigned. PMID 16714062, 19785645.
- H2O + 6'-beta-hydroxy-lovastatin lactone form → H+ + 6'-beta-hydroxy-lovastatin-acid form in the cytosol. conversion of lactone form of 6-beta-hydroxy-lovastatin to acid form (EC 3.1.1.2), encoded by PON3. PMID 7905377.
- 6'-beta-hydroxy-lovastatin-acid form → 3'-hydroxy-iso-delta-4',5'-hydroxy acid form of lovastatin in the cytosol. acid catalyzed rearrangement of 6-beta-hydroxy-lovastatin-acid form, no gene assigned. PMID 7905377.
- ATP [cytosol] + H2O [cytosol] + 3'-hydroxy-iso-delta-4',5'-hydroxy acid form of lovastatin [cytosol] → ADP [cytosol] + H+ [cytosol] + Pi [cytosol] + 3'-hydroxy-iso-delta-4',5'-hydroxy acid form of lovastatin [extracellular]. release of 3-hydroxy-iso-delta-4,5-hydroxy acid form of lovastatin into bile, encoded by ABCB1.
- H2O + 6'-beta-hydroxy-methyl-simvastatin-lactone form → H+ + 6'-beta-hydroxy-methyl-simvastatin-acid form in the cytosol. conversion of 6-beta-hydroxy-methyl simvastatin lactone to acid form (EC 3.1.1.2), encoded by PON3. PMID 1976071, 9321523. Closed in the default model.
- ATP [cytosol] + H2O [cytosol] + 6'-beta-hydroxy-methyl-simvastatin-acid form [cytosol] → ADP [cytosol] + H+ [cytosol] + Pi [cytosol] + 6'-beta-hydroxy-methyl-simvastatin-acid form [extracellular]. efflux of 6-beta-hydroxy-methyl-simvastatin-acid into bile, no gene assigned. Closed in the default model.
- 6'-exomethylene-lovastatin lactone form [extracellular] ⇌ 6'-exomethylene-lovastatin lactone form [cytosol]. uptake of 6-exomethylene-lovastatin by hepatocytes, no gene assigned. PMID 16714062, 19785645.
- H2O + 6'-exomethylene-lovastatin lactone form → H+ + 6'-exomethylene-lovastatin-acid form in the cytosol. conversion of lactone form of 6-exomethylene-lovastatin to acid form (EC 3.1.1.2), encoded by PON3. PMID 9929499, 15772423, 1929403.
- ATP [cytosol] + H2O [cytosol] + 6'-exomethylene-lovastatin-acid form [cytosol] → ADP [cytosol] + H+ [cytosol] + Pi [cytosol] + 6'-exomethylene-lovastatin-acid form [extracellular]. release of 6-exomethylene-lovastatin-acid form into bile, encoded by ABCB1.
- 6-hydroxy-fluvastatin-glucuronide [cytosol] → 6-hydroxy-fluvastatin-glucuronide [extracellular]. exit of 6-hydroxy-fluvastatin-glucuronide into hepatic vein for excretion in urine, no gene assigned. PMID 8104114, 11368292. Closed in the default model.
- ATP [cytosol] + H2O [cytosol] + 6-hydroxy-fluvastatin [cytosol] → ADP [cytosol] + H+ [cytosol] + Pi [cytosol] + 6-hydroxy-fluvastatin [extracellular]. efflux of 6-hydroxy-fluvastatin into bile for excretion into faeces, no gene assigned. Closed in the default model.
- H+ + NADPH + O2 + 3-alpha-iso-pravastatin → H2O + NADP+ + 7-hydroxy-3-alpha-iso-pravastatin in the endoplasmic reticulum. oxidation of 3-alpha-iso-pravastatin to 7-hydroxy-3-alpha-iso-pravastatin in hepatocytes (EC 1.14.13.-), encoded by CYP3A4. PMID 9929499, 1680649, 9804052, 11192474. Closed in the default model.
- 7-hydroxy-3-alpha-iso-pravastatin [endoplasmic reticulum] → 7-hydroxy-3-alpha-iso-pravastatin [cytosol]. 7HPVSitr, no gene assigned. Closed in the default model.
- ATP [cytosol] + H2O [cytosol] + 7-hydroxy-3-alpha-iso-pravastatin [cytosol] → ADP [cytosol] + H+ [cytosol] + Pi [cytosol] + 7-hydroxy-3-alpha-iso-pravastatin [extracellular]. efflux of 7-hydroxy-3-alpha-iso-pravastatin into bile, encoded by ABCC2 or ABCB11 or ABCG2. PMID 16714062, 17177112. Closed in the default model.
- 7-hydroxy-3-alpha-iso-pravastatin [cytosol] → 7-hydroxy-3-alpha-iso-pravastatin [extracellular]. exit of 7-hydroxy-3-alpha-iso-pravastatin into hepatic vein, no gene assigned. PMID 1680649, 11192473, 9804052, 16714062, 18563955. Closed in the default model.
- H+ [extracellular] + allopurinol [extracellular] → H+ [cytosol] + allopurinol [cytosol]. uptake of allopurinol by the enterocytes, encoded by SLC28A3. PMID 17655371. Closed in the default model.
- H2O + O2 + allopurinol → H2O2 + oxypurinol in the cytosol. oxidation of allopurinol to oxypurinol in hepatocytes (EC 1.17.3.2, 1.2.3.1), encoded by AOX1 or XDH. PMID 17655371.
- oxypurinol + udp-ribose → H+ + UDP + oxypurinol-1-riboside in the cytosol. conjugation of oxypurinol to oxypurinol-1-riboside, no gene assigned. PMID 17655371. Closed in the default model.
- oxypurinol-1-riboside [cytosol] → oxypurinol-1-riboside [extracellular]. release of oxypurinol-1-riboside into hepatic vein, no gene assigned. PMID 17655371. Closed in the default model.
- oxypurinol + udp-ribose → H+ + UDP + oxypurinol-7-riboside in the cytosol. conjugation of oxypurinol to oxypurinol-7-riboside, no gene assigned. PMID 17655371. Closed in the default model.
- oxypurinol-7-riboside [cytosol] → oxypurinol-7-riboside [extracellular]. release of oxypurinol-7-riboside into hepatic vein, no gene assigned. PMID 17655371. Closed in the default model.
- H+ [cytosol] + oxypurinol [cytosol] ⇌ H+ [extracellular] + oxypurinol [extracellular]. release of oxypurinol into portal blood, no gene assigned. PMID 17655371.
- oxypurinol [extracellular] → oxypurinol [cytosol]. uptake of oxypurinol by hepatocytes, encoded by SLC22A7. PMID 17655371. Closed in the default model.
- allopurinol [extracellular] ⇌ allopurinol [cytosol]. uptake of allopurinol by the hepatocytes, encoded by SLC22A7. PMID 17655371.
- Na+ [extracellular] + allopurinol [extracellular] → Na+ [cytosol] + allopurinol [cytosol]. uptake of allopurinol by the enterocytes, encoded by SLC28A2 or SLC28A1 or SLC28A3. PMID 14625347, 17722647. Closed in the default model.
- AM1Ac (cyclosporine) [cytosol] → AM1Ac (cyclosporine) [extracellular]. efflux of AM1Ac-cyclosporine into hepatic vein, no gene assigned. PMID 1788988, 8361996, 8595701, 3276417. Closed in the default model.
- ATP [cytosol] + H2O [cytosol] + AM1c-glucuronide (cyclosporine) [cytosol] → ADP [cytosol] + H+ [cytosol] + Pi [cytosol] + AM1c-glucuronide (cyclosporine) [extracellular]. efflux of AM1c-glucuronide into bile, no gene assigned. PMID 8361996, 8595701, 3276417, 1788988. Closed in the default model.
- S-carboxy ibuprofen glucuronide [cytosol] → S-carboxy ibuprofen glucuronide [extracellular]. release of S-carboxy ibuprofen glucuronide into hepatic vein, no gene assigned. PMID 9515184. Closed in the default model.
- H+ + H2O + SAH + cerivastatin-M31 → SAM + cerivastatin-M23 in the cytosol. de-lactonization of cerivastatin-M31 to cerivastatin-M23 in hepatocytes, no gene assigned. PMID 9172950, 11950779, 15801541. Closed in the default model.
- ATP [cytosol] + H2O [cytosol] + cerivastatin-M23 [cytosol] → ADP [cytosol] + H+ [cytosol] + Pi [cytosol] + cerivastatin-M23 [extracellular]. efflux of cerivastatin-M23 into bile, encoded by ABCG2. Closed in the default model.
- cerivastatin-M23 [cytosol] → cerivastatin-M23 [extracellular]. exit of cerivastatin-M23 into hepatic vein, no gene assigned. PMID 10976657. Closed in the default model.
- deoxy-fluvastatin-dinor [cytosol] → deoxy-fluvastatin-dinor [extracellular]. exit of deoxy-fluvastatin-dinor into hepatic vein for excretion in urine, no gene assigned. PMID 8104114, 11368292. Closed in the default model.
- ATP [cytosol] + H2O [cytosol] + N-desisopropyl-fluvastatin [cytosol] → ADP [cytosol] + H+ [cytosol] + Pi [cytosol] + N-desisopropyl-fluvastatin [extracellular]. efflux of N-desisopropyl-fluvastatin into bile for excretion into faeces, no gene assigned. Closed in the default model.
- ATP [cytosol] + H2O [cytosol] + 31-O-Desmethyl,19-Hydroxy,37, 39-Epoxy-tacrolimus [cytosol] → ADP [cytosol] + H+ [cytosol] + Pi [cytosol] + 31-O-Desmethyl,19-Hydroxy,37, 39-Epoxy-tacrolimus [extracellular]. efflux of 31-O-Desmethyl,19-Hydroxy,37, 39-Epoxy-tacrolimus into bile, no gene assigned. PMID 10348790, 17965516, 12190331, 7534100. Closed in the default model.
- 31-O-Desmethyl,19-Hydroxy,37, 39-Epoxy-tacrolimus [cytosol] → 31-O-Desmethyl,19-Hydroxy,37, 39-Epoxy-tacrolimus [extracellular]. exit of 31-O-Desmethyl,19-Hydroxy,37, 39-Epoxy-tacrolimus into hepatic vein, no gene assigned. PMID 10348790, 17965516, 12190331, 7534100. Closed in the default model.
- des-isopropyl-dihydro-fluvastatin-tetranor-glucuronide [cytosol] → des-isopropyl-dihydro-fluvastatin-tetranor-glucuronide [extracellular]. exit of des-isopropyl-dihydro-fluvastatin-tetranor-glucuronide into hepatic vein for excretion in urine, no gene assigned. PMID 8104114, 11368292. Closed in the default model.
- des-isopropyl-dihydro-fluvastatin-tetranor [cytosol] → des-isopropyl-dihydro-fluvastatin-tetranor [extracellular]. exit of des-isopropyl-dihydro-fluvastatin-tetranor into hepatic vein for excretion in urine, no gene assigned. PMID 8104114, 11368292. Closed in the default model.
- ATP [cytosol] + H2O [cytosol] + glucuronide-conjugate of 3-methoxy-acetaminophen [cytosol] → ADP [cytosol] + H+ [cytosol] + Pi [cytosol] + glucuronide-conjugate of 3-methoxy-acetaminophen [extracellular]. efflux of glucuronide-conjugate of 3-methoxy-acetaminophen into hepatic vein, no gene assigned. PMID 1026559, 11215692. Closed in the default model.
- ATP [cytosol] + H2O [cytosol] + glucuronide-thiomethyl-acetaminophen conjugate [cytosol] → ADP [cytosol] + H+ [cytosol] + Pi [cytosol] + glucuronide-thiomethyl-acetaminophen conjugate [extracellular]. efflux of glucuronide-thiomethyl-acetaminophen conjugate into hepatic vein, no gene assigned. PMID 1026559, 11215692. Closed in the default model.
- urate [cytosol] + ibuprofen-R [extracellular] ⇌ urate [extracellular] + ibuprofen-R [cytosol]. uptake of ibuprofen-R into hepatocytes, no gene assigned. PMID 9918568, 21389119, 10462545, 18309312, 12883891.
- ATP + CoA + ibuprofen-R → AMP + PPi + ibuprofen-CoA-R form in the cytosol. thioesterification of ibuprofen_R in hepatocytes (EC 6.2.1.3), encoded by ACSL1. PMID 10725307, 1859831, 8381432, 18988084.
- ibuprofen-CoA-R form ⇌ ibuprofen-CoA-S form in the cytosol. chiral conversion of R to S form of iburpofen in hepatocytes (EC 5.1.99.4), encoded by AMACR. PMID 8381432, 19949916.
- H2O + ibuprofen-CoA-S form → CoA + H+ + ibuprofen-S in the cytosol. hydrolysis of ibuprofen-CoA in hepatocytes (EC 3.1.2.2, 3.1.2.27, 3.1.2.-), encoded by ACOT8 or ACOT2 or ACOT11 or ACOT4. PMID 9299485. Closed in the default model.
- ATP [cytosol] + H2O [cytosol] + ibuprofen-S [cytosol] → ADP [cytosol] + H+ [cytosol] + Pi [cytosol] + ibuprofen-S [extracellular]. biliary excretion of ibuprofen from hepatocytes, no gene assigned. PMID 20032540. Closed in the default model.
- urate [cytosol] + ibuprofen-S [extracellular] → urate [extracellular] + ibuprofen-S [cytosol]. uptake of ibuprofen-S into hepatocytes, no gene assigned. PMID 9918568, 21389119, 10462545, 18309312, 12883891. Closed in the default model.
- ibuprofen-S [cytosol] → ibuprofen-S [endoplasmic reticulum]. IBUP_Sitr, no gene assigned. Closed in the default model.
- UDP-glucuronate + ibuprofen-S → UDP + ibuprofen acyl glucuronide in the endoplasmic reticulum. glucuronidation of ibuprofen in hepatocytes (EC 2.4.1.17), encoded by UGT2B7 or UGT1A9 or UGT1A3. PMID 21862693, 11154740, 10836148, 20926620. Closed in the default model.
- ibuprofen acyl glucuronide [endoplasmic reticulum] → ibuprofen acyl glucuronide [cytosol]. IBUPGLUCitr, no gene assigned. Closed in the default model.
- ATP [cytosol] + H2O [cytosol] + ibuprofen acyl glucuronide [cytosol] → ADP [cytosol] + H+ [cytosol] + Pi [cytosol] + ibuprofen acyl glucuronide [extracellular]. release of iboprofen acyl glucuronides into the portal blood, no gene assigned. PMID 19889793. Closed in the default model.
- ibuprofen acyl glucuronide [extracellular] → ibuprofen acyl glucuronide [cytosol]. uptake of ibuprofen acyl glucuronide into hepatocytes, no gene assigned. Closed in the default model.
- H+ + NADPH + O2 + ibuprofen-S → H2O + NADP+ + 1-hydroxy S-ibuprofen in the endoplasmic reticulum. oxidation of S-ibuprofen to 1-hydroxy ibuprofen (EC 1.14.13.-), encoded by CYP2C9. PMID 12296989. Closed in the default model.
- UDP-glucuronate + 1-hydroxy S-ibuprofen → UDP + 1-hydroxy S-ibuprofen-glucuronide in the endoplasmic reticulum. glucuronidation of 1-hydroxy ibuprofen (EC 2.4.1.17), encoded by UGT2B7 or UGT1A9 or UGT1A3. PMID 9515184. Closed in the default model.
- 1-hydroxy S-ibuprofen-glucuronide [endoplasmic reticulum] → 1-hydroxy S-ibuprofen-glucuronide [cytosol]. 1HIBUPGLUitr, no gene assigned. Closed in the default model.
- 1-hydroxy S-ibuprofen-glucuronide [cytosol] → 1-hydroxy S-ibuprofen-glucuronide [extracellular]. release of 1-hydroxy S-ibuprofen-glucuronide into hepatic vein, no gene assigned. PMID 9515184. Closed in the default model.
- 1-hydroxy S-ibuprofen [endoplasmic reticulum] → 1-hydroxy S-ibuprofen [cytosol]. 1HIBUP_Sitr, no gene assigned. Closed in the default model.
- 1-hydroxy S-ibuprofen [cytosol] → 1-hydroxy S-ibuprofen [extracellular]. release of 1-hydroxy-ibuprofen into hepatic vein, no gene assigned. PMID 9515184. Closed in the default model.
- H+ + NADPH + O2 + ibuprofen-S → H2O + NADP+ + 2-hydroxy-S-ibuprofen in the endoplasmic reticulum. oxidation of S-ibuprofen to 2-hydroxy-ibuprofen in heaptocytes (EC 1.14.13.-, 1.14.14.1), encoded by CYP2C9 or CYP2C8 or CYP3A4 or CYP2C19. PMID 9296349, 12296989, 18787056. Closed in the default model.
- UDP-glucuronate + 2-hydroxy-S-ibuprofen → UDP + 2-hydroxy S-ibuprofen-glucuronide in the endoplasmic reticulum. glucuronidation of S-2-hydroxy ibuprofen (EC 2.4.1.17), encoded by UGT2B7 or UGT1A9 or UGT1A3. PMID 9515184. Closed in the default model.
- 2-hydroxy S-ibuprofen-glucuronide [endoplasmic reticulum] → 2-hydroxy S-ibuprofen-glucuronide [cytosol]. 2HIBUPGLUC_Sitr, no gene assigned. Closed in the default model.
- 2-hydroxy S-ibuprofen-glucuronide [cytosol] → 2-hydroxy S-ibuprofen-glucuronide [extracellular]. release of 2-hydroxy S-ibuprofen-glucuronide into hepatic vein, no gene assigned. PMID 9515184. Closed in the default model.
- 2-hydroxy-S-ibuprofen [endoplasmic reticulum] → 2-hydroxy-S-ibuprofen [cytosol]. 2HIBUP_Sitr, no gene assigned. Closed in the default model.
- 2-hydroxy-S-ibuprofen [cytosol] → 2-hydroxy-S-ibuprofen [extracellular]. release of S-2-hydroxy-ibuprofen into hepatic vein, no gene assigned. PMID 9515184. Closed in the default model.
- H+ + NADPH + O2 + ibuprofen-S → H2O + NADP+ + 3-hydroxy S-ibuprofen in the endoplasmic reticulum. oxidation of S-ibuprofen to 3-hydroxy-ibuprofen in heaptocytes (EC 1.14.13.-, 1.14.14.1), encoded by CYP2C9 or CYP2C8 or CYP3A4 or CYP2C19. PMID 9296349, 18787056. Closed in the default model.
- UDP-glucuronate + 3-hydroxy S-ibuprofen → UDP + 3-hydroxy S-ibuprofen-glucuronide in the endoplasmic reticulum. glucuronidation of S-3-hydroxy ibuprofen (EC 2.4.1.17), encoded by UGT2B7 or UGT1A9 or UGT1A3. PMID 9515184. Closed in the default model.
- 3-hydroxy S-ibuprofen-glucuronide [endoplasmic reticulum] → 3-hydroxy S-ibuprofen-glucuronide [cytosol]. 3HIBUPGLUC_Sitr, no gene assigned. Closed in the default model.
- 3-hydroxy S-ibuprofen-glucuronide [cytosol] → 3-hydroxy S-ibuprofen-glucuronide [extracellular]. release of 3-hydroxy S-ibuprofen-glucuronide into hepatic vein, no gene assigned. PMID 9515184. Closed in the default model.
- 3-hydroxy S-ibuprofen [endoplasmic reticulum] → 3-hydroxy S-ibuprofen [cytosol]. 3HIBUP_Sitr, no gene assigned. Closed in the default model.
- 3-hydroxy S-ibuprofen [cytosol] → 3-hydroxy S-ibuprofen [extracellular]. release of S-3-hydroxy-ibuprofen into hepatic vein, no gene assigned. PMID 9515184. Closed in the default model.
- O2 + 3-hydroxy S-ibuprofen → H+ + H2O + S-carboxy ibuprofen in the cytosol. oxidation of S-3-hydroxy ibuprofen to S-carboxy ibuprofen (EC 1.14.13.-), encoded by CYP2C9. PMID 9515184, 12296989, 9296349. Closed in the default model.
- S-carboxy ibuprofen [cytosol] → S-carboxy ibuprofen [extracellular]. release of S-carboxy ibuprofen into hepatic vein, no gene assigned. PMID 9515184. Closed in the default model.
- S-carboxy ibuprofen [cytosol] → S-carboxy ibuprofen [endoplasmic reticulum]. CARIBUP_Sitr, no gene assigned. Closed in the default model.
- UDP-glucuronate + S-carboxy ibuprofen → UDP + S-carboxy ibuprofen glucuronide in the endoplasmic reticulum. glucuronidation of S-carboxy ibuprofen (EC 2.4.1.17), encoded by UGT2B7 or UGT1A9 or UGT1A3. PMID 9515184. Closed in the default model.
- ibuprofen-S [extracellular] → ibuprofen-S [cytosol]. passive diffusion of ibuprofen_S, no gene assigned. PMID 20726987. Closed in the default model.
- taurine + ibuprofen-CoA-S form → CoA + H+ + taurine conjugate of S-ibuprofen in the cytosol. taurine conjugation of S-ibuprofen, no gene assigned.
- taurine conjugate of S-ibuprofen [cytosol] ⇌ taurine conjugate of S-ibuprofen [extracellular]. release of taurine conjugate of S-ibuprofen into hepatic vein, no gene assigned. PMID 9515184.
- ibuprofen-R [extracellular] ⇌ ibuprofen-R [cytosol]. passive diffusion of ibuprofen_R, no gene assigned. PMID 20726987.
- ibuprofen-R [cytosol] → ibuprofen-R [endoplasmic reticulum]. IBUP_Ritr, no gene assigned. Closed in the default model.
- H+ + NADPH + O2 + ibuprofen-R → H2O + NADP+ + 2-hydroxy-R-ibuprofen in the endoplasmic reticulum. oxidation of R-ibuprofen to 2-hydroxy-ibuprofen in heaptocytes (EC 1.14.13.-, 1.14.14.1), encoded by CYP2C9 or CYP2C8 or CYP3A4 or CYP2C19. PMID 9296349, 18787056. Closed in the default model.
- 2-hydroxy-R-ibuprofen [endoplasmic reticulum] → 2-hydroxy-R-ibuprofen [cytosol]. 2HIBUP_Ritr, no gene assigned. Closed in the default model.
- 2-hydroxy-R-ibuprofen [cytosol] → 2-hydroxy-R-ibuprofen [extracellular]. release of R-2-hydroxy-ibuprofen into hepatic vein, no gene assigned. PMID 9515184. Closed in the default model.
- H+ + NADPH + O2 + ibuprofen-R → H2O + NADP+ + 3-hydroxy R-ibuprofen in the endoplasmic reticulum. oxidation of R-ibuprofen to 3-hydroxy-ibuprofen in heaptocytes (EC 1.14.13.-, 1.14.14.1), encoded by CYP2C9 or CYP2C8 or CYP3A4 or CYP2C19. PMID 9296349, 18787056. Closed in the default model.
- 3-hydroxy R-ibuprofen [endoplasmic reticulum] → 3-hydroxy R-ibuprofen [cytosol]. 3HIBUP_Ritr, no gene assigned. Closed in the default model.
- 3-hydroxy R-ibuprofen [cytosol] → 3-hydroxy R-ibuprofen [extracellular]. release of R-3-hydroxy-ibuprofen into hepatic vein, no gene assigned. PMID 9515184. Closed in the default model.
- O2 + 3-hydroxy R-ibuprofen → H+ + H2O + R-carboxy ibuprofen in the cytosol. oxidation of R-3-hydroxy ibuprofen to R-carboxy ibuprofen (EC 1.14.13.-), encoded by CYP2C9. PMID 9515184, 12296989, 9296349. Closed in the default model.
- R-carboxy ibuprofen [cytosol] → R-carboxy ibuprofen [extracellular]. release of R-carboxy ibuprofen into hepatic vein, no gene assigned. PMID 9515184. Closed in the default model.
- Losartan-E3174/ losartan-M6 [extracellular] → Losartan-E3174/ losartan-M6 [cytosol]. uptake of Losartan-E3174 into hepatocytes via diffusion, no gene assigned. PMID 16029066. Closed in the default model.
- Losartan-N1-glucuronide [cytosol] → Losartan-N1-glucuronide [extracellular]. efflux of Losartan-N1-glucuronide into hepatic vein, no gene assigned. PMID 9918907, 16029066, 9518174, 1352222. Closed in the default model.
- Losartan-M1 [cytosol] → Losartan-M1 [extracellular]. efflux of Losartan-M1 into hepatic vein, no gene assigned. PMID 9918907, 16029066, 9518174, 1352222. Closed in the default model.
- Losartan-M2 [cytosol] → Losartan-M2 [extracellular]. efflux of Losartan-M2 into hepatic vein, no gene assigned. PMID 9918907, 16029066, 9518174, 1352222. Closed in the default model.
- Losartan-M4 (glucuronide derivative) [cytosol] → Losartan-M4 (glucuronide derivative) [extracellular]. efflux of Losartan-M4 (glucuronide derivative) into hepatic vein, no gene assigned. PMID 9918907, 16029066, 9518174, 1352222. Closed in the default model.
- Losartan-M5 [cytosol] → Losartan-M5 [extracellular]. efflux of Losartan-M5 into hepatic vein, no gene assigned. PMID 9918907, 16029066, 9518174, 1352222. Closed in the default model.
- Losartan-N2-glucuronide / Losartan-M7 [extracellular] → Losartan-N2-glucuronide / Losartan-M7 [cytosol]. uptake of Losartan-N2-glucuronide / Losartan-M7 into hepatocytes via diffusion, no gene assigned. PMID 16029066. Closed in the default model.
- ATP [cytosol] + H2O [cytosol] + N-desmethyl-rosuvastatin [cytosol] → ADP [cytosol] + H+ [cytosol] + Pi [cytosol] + N-desmethyl-rosuvastatin [extracellular]. efflux of N-desmethyl-rosuvastatin into bile, encoded by ABCG2. Closed in the default model.
- NADP+ + nifedipine → H+ + NADPH + Nitropyridine metabolite of nifedipine in the cytosol. oxidation of nifepine to nitropyridine metabolite in hepatocytes, no gene assigned. PMID 3203042, 12814972, 3609112. Closed in the default model.
- Nitropyridine metabolite of nifedipine [cytosol] → Nitropyridine metabolite of nifedipine [extracellular]. exit of nitropyridine metabolite of nifedipine into portal vein, no gene assigned. PMID 3203042. Closed in the default model.
- Nitropyridine metabolite of nifedipine [cytosol] → Nitropyridine metabolite of nifedipine [endoplasmic reticulum]. NFDNPYitr, no gene assigned. Closed in the default model.
- SAH + Nitropyridine metabolite of nifedipine → SAM + acid metabolite of nifedipine in the endoplasmic reticulum. demethylation of nitropyridine metabolite of nifedipine in hepatocytes, no gene assigned. PMID 3203042, 12814972, 3609112. Closed in the default model.
- H+ + NADPH + O2 + acid metabolite of nifedipine → H2O + NADP+ + hydroxy metabolite of nifedipine in the endoplasmic reticulum. oxidation of acid metabolite of nifedipine in hepatocytes (EC 1.14.13.-, 1.14.14.1), encoded by CYP3A5 or CYP3A4. PMID 3203042, 12814972, 3609112. Closed in the default model.
- hydroxy metabolite of nifedipine [endoplasmic reticulum] → hydroxy metabolite of nifedipine [cytosol]. NFDOHitr, no gene assigned. Closed in the default model.
- H+ + hydroxy metabolite of nifedipine → H2O + lactone form of nifedipine in the cytosol. lactonization of hydroxy metabolite of nifedipine in hepatocytes, no gene assigned. PMID 3203042, 12814972, 3609112. Closed in the default model.
- lactone form of nifedipine [cytosol] → lactone form of nifedipine [extracellular]. exit of lactone form of nifedipine into portal vein, no gene assigned. PMID 3203042. Closed in the default model.
- hydroxy metabolite of nifedipine [cytosol] → hydroxy metabolite of nifedipine [extracellular]. exit of hydroxy metabolite of nifedipine into portal vein, no gene assigned. PMID 3203042. Closed in the default model.
- acid metabolite of nifedipine [endoplasmic reticulum] → acid metabolite of nifedipine [cytosol]. NFDACitr, no gene assigned. Closed in the default model.
- acid metabolite of nifedipine [cytosol] → acid metabolite of nifedipine [extracellular]. exit of acid metabolite of nifedipine into portal vein, no gene assigned. PMID 3203042. Closed in the default model.
- ATP [cytosol] + H2O [cytosol] + pitavastatin-M3 [cytosol] → ADP [cytosol] + H+ [cytosol] + Pi [cytosol] + pitavastatin-M3 [extracellular]. efflux of pitavastatin-M3 into bile, encoded by ABCG2. Closed in the default model.
- ATP [cytosol] + H2O [cytosol] + rosuvastatin-5S-lactone [cytosol] → ADP [cytosol] + H+ [cytosol] + Pi [cytosol] + rosuvastatin-5S-lactone [extracellular]. efflux of rosuvastatin-5S-lactone into bile, encoded by ABCG2. Closed in the default model.
- 2 H2O + rosuvastatin-5S-lactone → 2 H+ + rosuvastatin in the cytosol. conversion of lactone to open acid form of rosuvastatin (EC 3.1.1.81), encoded by PON3. PMID 14693307, 11256847, 22108655, 11950779, 15801541. Closed in the default model.
- ATP [cytosol] + H2O [cytosol] + rosuvastatin [cytosol] → ADP [cytosol] + H+ [cytosol] + Pi [cytosol] + rosuvastatin [extracellular]. efflux of rosuvastatin by BCRP from the enterocytes into lumen, encoded by ABCG2. Closed in the default model.
- HCO3- [cytosol] + rosuvastatin [extracellular] → HCO3- [extracellular] + rosuvastatin [cytosol]. uptake of rosuvastatin by enterocytes, encoded by SLCO1A2 or SLCO2B1. Closed in the default model.
- rosuvastatin [cytosol] → rosuvastatin [extracellular]. exit of rosuvastatin into hepatic vein, no gene assigned. PMID 11256847, 14693307. Closed in the default model.
- rosuvastatin [cytosol] → rosuvastatin [endoplasmic reticulum]. RSVitr, no gene assigned. Closed in the default model.
- H+ + NADPH + O2 + 2 SAH + rosuvastatin → H2O2 + NADP+ + 2 SAM + N-desmethyl-rosuvastatin in the endoplasmic reticulum. demethylation of rosuvastatin in hepatocytes (EC 1.14.13.-), encoded by CYP2C9 or CYP2C19. PMID 14693307, 11256847, 22108655. Closed in the default model.
- 2 UDP-glucuronate + rosuvastatin → 2 UDP + rosuvastatin-glucuronide in the endoplasmic reticulum. glucuronidation of rosuvastatin in hepatocytes, no gene assigned. PMID 14693307, 11256847, 22108655. Closed in the default model.
- rosuvastatin-glucuronide → 2 glucuronate + rosuvastatin-5S-lactone in the endoplasmic reticulum. spontaneous conversion to rosuvastatin-5S-lactone in hepatocytes, no gene assigned. PMID 14693307, 11256847, 22108655, 11950779, 15801541. Closed in the default model.
- 2 H2O + rosuvastatin-glucuronide → 2 glucuronate + 2 H+ + rosuvastatin in the endoplasmic reticulum. beta-glucuronidase of rosuvastatin-glucuronide in hepatocytes, no gene assigned. PMID 14693307, 11256847, 22108655, 11950779, 15801541. Closed in the default model.
- ATP [cytosol] + H2O [cytosol] + thiomethyl-sulphoxide-acetaminophen-glucuronide [cytosol] → ADP [cytosol] + H+ [cytosol] + Pi [cytosol] + thiomethyl-sulphoxide-acetaminophen-glucuronide [extracellular]. efflux of thiomethyl-sulphoxide-acetaminophen-glucuronide into hepatic vein, no gene assigned. PMID 1026559, 11215692. Closed in the default model.
- 3'-S-hydroxy-pravastatin-CoA [mitochondria] ⇌ 3'-S-hydroxy-pravastatin-CoA [cytosol]. 3HPVSCOAitm, no gene assigned.
- 3'-S-hydroxy-pravastatin-CoA [cytosol] → 3'-S-hydroxy-pravastatin-CoA [peroxisome]. 3HPVSCOAitx, no gene assigned. Closed in the default model.
- 2 CoA + 2 H2O + 2 NAD+ + O2 + 3'-S-hydroxy-pravastatin-CoA → 2 acetyl-CoA + 2 H+ + 2 H2O2 + 2 NADH + 3'-S-hydroxy-pravastatin-tetranor-CoA in the peroxisome. beta oxidation of 3-S-hydroxy-pravastatin-CoA to tetranor-CoA in hepatocytes, peroxisomes (EC 1.3.3.6, 4.2.1.17, 1.1.1.35, 2.3.1.16), encoded by ACAA1 or EHHADH or HSD17B4 or ACOX1. PMID 1680649. Closed in the default model.
- 3'-S-hydroxy-pravastatin-tetranor-CoA [peroxisome] → 3'-S-hydroxy-pravastatin-tetranor-CoA [cytosol]. 3HPVSTETCOAitx, no gene assigned. Closed in the default model.
- 3-alpha-iso-pravastatin [endoplasmic reticulum] → 3-alpha-iso-pravastatin [cytosol]. 3ISPVSitr, no gene assigned. Closed in the default model.
- ATP [cytosol] + H2O [cytosol] + 3-alpha-iso-pravastatin [cytosol] → ADP [cytosol] + H+ [cytosol] + Pi [cytosol] + 3-alpha-iso-pravastatin [extracellular]. efflux of 3-alpha-iso-pravastatin into bile, encoded by ABCC2 or ABCB11 or ABCG2. PMID 16714062, 17177112. Closed in the default model.
- HCO3- [cytosol] + 3-alpha-iso-pravastatin [extracellular] → HCO3- [extracellular] + 3-alpha-iso-pravastatin [cytosol]. uptake of 3-alpha-iso-pravastatin by hepatocytes, encoded by SLCO1B1 or SLCO2B1. PMID 17177112. Closed in the default model.
- 3-alpha-iso-pravastatin [cytosol] → 3-alpha-iso-pravastatin [extracellular]. 3-alpha-iso-pravastatin exit into portal blood, no gene assigned. PMID 11192473. Closed in the default model.
- 3-hydroxy-acetaminophen [cytosol] → 3-hydroxy-acetaminophen [endoplasmic reticulum]. 3OHACMPitr, no gene assigned. Closed in the default model.
- 5-hydroxy-fluvastatin-glucuronide [cytosol] → 5-hydroxy-fluvastatin-glucuronide [endoplasmic reticulum]. 5OHFVSGLUitr, no gene assigned. Closed in the default model.
- 6'-beta-carboxy-simvastatin-lactone form [cytosol] → 6'-beta-carboxy-simvastatin-lactone form [endoplasmic reticulum]. 6CSMVitr, no gene assigned. Closed in the default model.